Generated by homology with MetaCyc database (JunGeng/Microbiota-D3): L-arginine biosynthesis II (acetyl cycle)
Organism: an organism or community that the file does not name
5 reactions and 7 genes.

reaction | equation | compartment | EC | gene rule | PMID
acetylornithine aminotransferase;acetylornithine transaminase;N-acetylornithine aminotransferase | 2-oxoglutarate + N-acetyl-L-ornithine ⇌ N-acetyl-L-glutamate 5-semialdehyde + L-glutamate | system | 2.6.1.11 | WP_004610335.1 | -
carbamoyl phosphate synthase;carbamoyl-phosphate synthetase;carbamoyl phosphate synthetase;glutamine-dependent carbamoyl-phosphate synthase;carbamoyl-phosphate synthase (glutamine-hydrolysing) | 2 ATP + L-glutamine + hydrogencarbonate + H2O → 2 ADP + carbamoyl phosphate + L-glutamate + 2 H+ + phosphate | system | 6.3.5.5 | WP_004609360.1 or WP_004609957.1 or WP_004609958.1 | -
L-ornithine carbamoyltransferase;ornithine carbamoyltransferase, catabolic | carbamoyl phosphate + L-ornithine ⇌ L-citrulline + H+ + phosphate | system | 2.1.3.3 | WP_004609601.1 | -
arginosuccinate synthetase;argininosuccinate synthase | ATP + L-aspartate + L-citrulline → AMP + L-arginino-succinate + diphosphate + H+ | system | 6.3.4.5 | WP_004609608.1 | -
argininosuccinate lyase;argininosuccinase | L-arginino-succinate ⇌ L-arginine + fumarate | system | 4.3.2.1 | WP_004609607.1 | -